Fatty acid degradation in Pirellula staleyi (strain ATCC 27377 / DSM 6068 / ICPB 4128)
Subsystem of Path2Models BMID000000140413, a genome-scale metabolic model of Pirellula staleyi (strain ATCC 27377 / DSM 6068 / ICPB 4128). It holds 27 reactions and 8 genes.
The model assigns no subsystems; reactions are grouped by the KEGG pathway of their KEGG reaction, so a group may be only a fragment of its pathway. Arrows are two-way because the pipeline did not curate directions.

1. (S)-3-Hydroxybutanoyl-CoA hydro-lyase (MNXR1863_i), EC 4.2.1.-, 4.2.1.116, 4.2.1.17, 4.2.1.55
   H2O + crotonoyl-CoA(4-) <-> (S)-3-hydroxybutanoyl-CoA(4-)  (intracellular)
   Genes: Psta_1892

2. (S)-3-Hydroxybutanoyl-CoA:NAD+ oxidoreductase (MNXR2899_i), EC 1.1.1.157, 1.1.1.211, 1.1.1.35
   H(+) + NADH(2-) + acetoacetyl-CoA(4-) <-> (S)-3-hydroxybutanoyl-CoA(4-) + NAD(+)  (intracellular)
   Genes: Psta_1892

3. (S)-3-Hydroxybutanoyl-CoA 3-epimerase (MNXR6494_i), EC 5.1.2.3
   (R)-3-hydroxybutanoyl-CoA(4-) <-> (S)-3-hydroxybutanoyl-CoA(4-)  (intracellular)
   Genes: Psta_1892

4. (S)-hydroxyhexanoyl-CoA:NAD+ oxidoreductase (MNXR2901_i), EC 1.1.1.211, 1.1.1.35
   H(+) + NADH(2-) + 3-oxohexanoyl-CoA <-> (S)-3-hydroxyhexanoyl-CoA + NAD(+)  (intracellular)
   Genes: Psta_1892

5. (S)-Hydroxyhexanoyl-CoA hydro-lyase (MNXR1866_i), EC 4.2.1.-, 4.2.1.17, 4.2.1.74
   H2O + trans-hex-2-enoyl-CoA <-> (S)-3-hydroxyhexanoyl-CoA  (intracellular)
   Genes: Psta_1892

6. (S)-hydroxyoctanoyl-CoA:NAD+ oxidoreductase (MNXR2902_i), EC 1.1.1.211, 1.1.1.35
   H(+) + NADH(2-) + 3-oxooctanoyl-CoA <-> (S)-3-hydroxyoctanoyl-CoA + NAD(+)  (intracellular)
   Genes: Psta_1892

7. (S)-Hydroxyoctanoyl-CoA hydro-lyase (MNXR1867_i), EC 4.2.1.17, 4.2.1.74
   H2O + trans-oct-2-enoyl-CoA <-> (S)-3-hydroxyoctanoyl-CoA  (intracellular)
   Genes: Psta_1892

8. (S)-hydroxydecanoyl-CoA:NAD+ oxidoreductase (MNXR2903_i), EC 1.1.1.211, 1.1.1.35
   H(+) + NADH(2-) + 3-oxodecanoyl-CoA <-> (S)-3-hydroxydecanoyl-CoA + NAD(+)  (intracellular)
   Genes: Psta_1892

9. (S)-Hydroxydecanoyl-CoA hydro-lyase (MNXR1868_i), EC 4.2.1.17, 4.2.1.74
   H2O + trans-dec-2-enoyl-CoA <-> (S)-3-hydroxydecanoyl-CoA  (intracellular)
   Genes: Psta_1892

10. (S)-3-hydroxydodecanoyl-CoA:NAD+ oxidoreductase (MNXR2904_i), EC 1.1.1.211, 1.1.1.35
   H(+) + NADH(2-) + 3-oxolauroyl-CoA <-> (S)-3-hydroxylauroyl-CoA + NAD(+)  (intracellular)
   Genes: Psta_1892

11. (S)-3-Hydroxydodecanoyl-CoA hydro-lyase (MNXR1869_i), EC 4.2.1.17, 4.2.1.74
   H2O + trans-dodec-2-enoyl-CoA(4-) <-> (S)-3-hydroxylauroyl-CoA  (intracellular)
   Genes: Psta_1892

12. primary_alcohol:NAD+ oxidoreductase (MNXR5765_i), EC 1.1.1.1, 1.1.1.71
   H(+) + NADH(2-) + aldehyde <-> NAD(+) + a primary alcohol  (intracellular)
   Genes: Psta_4501

13. (S)-3-Hydroxytetradecanoyl-CoA:NAD+ oxidoreductase (MNXR2905_i), EC 1.1.1.211, 1.1.1.35
   H(+) + NADH(2-) + 3-oxotetradecanoyl-CoA <-> (S)-3-hydroxytetradecanoyl-CoA + NAD(+)  (intracellular)
   Genes: Psta_1892

14. (S)-3-Hydroxytetradecanoyl-CoA hydro-lyase (MNXR1870_i), EC 4.2.1.17, 4.2.1.74
   H2O + trans-tetradec-2-enoyl-CoA <-> (S)-3-hydroxytetradecanoyl-CoA  (intracellular)
   Genes: Psta_1892

15. Aldehyde:NAD+ oxidoreductase (MNXR5569_i), EC 1.2.1.3, 1.2.1.5
   H2O + aldehyde + NAD(+) <-> 2 H(+) + NADH(2-) + fatty acid anion  (intracellular)
   Genes: Psta_1855 or Psta_2398

16. (S)-3-Hydroxyhexadecanoyl-CoA:NAD+ oxidoreductase (MNXR2906_i), EC 1.1.1.211, 1.1.1.35
   H(+) + NADH(2-) + 3-oxopalmitoyl-CoA(4-) <-> NAD(+) + (S)-3-hydroxypalmitoyl-CoA  (intracellular)
   Genes: Psta_1892

17. (S)-3-Hydroxyhexadecanoyl-CoA hydro-lyase (MNXR1871_i), EC 4.2.1.17, 4.2.1.74
   H2O + (E)-hexadec-2-enoyl-CoA <-> (S)-3-hydroxypalmitoyl-CoA  (intracellular)
   Genes: Psta_1892

18. Long-chain-fatty-acid:[acyl-carrier-protein] ligase (AMP-forming) (MNXR59248_i), EC 6.2.1.20
   ATP + oleate + holo-[acyl-carrier protein] <-> diphosphate(3-) + AMP + acyl-[acyl-carrier protein]  (intracellular)
   Genes: Psta_1397

19. Palmitate:CoA ligase (AMP-forming) (MNXR2003_i), EC 6.2.1.12, 6.2.1.3
   diphosphate(3-) + AMP + palmitoyl-CoA <-> palmitate + CoA + ATP  (intracellular)
   Genes: Psta_2579

20. cis,cis-3,6-Dodecadienoyl-CoA delta3-cis-delta2-trans-isomerase (MNXR41664_i), EC 5.3.3.8
   trans,cis-Lauro-2,6-dienoyl-CoA <-> cis,cis-3,6-Dodecadienoyl-CoA  (intracellular)
   Genes: Psta_1892

21. butanoyl-CoA:acetyl-CoA C-butanoyltransferase (MNXR343_i), EC 2.3.1.155, 2.3.1.16, 2.3.1.9
   CoA + 3-oxohexanoyl-CoA <-> acetyl-CoA(4-) + butanoyl-CoA  (intracellular)
   Genes: Psta_2448 or Psta_1893

22. Hexanoyl-CoA:acetyl-CoA C-acyltransferase (MNXR344_i), EC 2.3.1.155, 2.3.1.16, 2.3.1.9
   CoA + 3-oxooctanoyl-CoA <-> acetyl-CoA(4-) + hexanoyl-CoA  (intracellular)
   Genes: Psta_1893

23. Octanoyl-CoA:acetyl-CoA C-acyltransferase (MNXR345_i), EC 2.3.1.155, 2.3.1.16, 2.3.1.9
   CoA + 3-oxodecanoyl-CoA <-> acetyl-CoA(4-) + octanoyl-CoA(4-)  (intracellular)
   Genes: Psta_1893

24. Decanoyl-CoA:acetyl-CoA C-acyltransferase (MNXR346_i), EC 2.3.1.155, 2.3.1.16, 2.3.1.9
   CoA + 3-oxolauroyl-CoA <-> acetyl-CoA(4-) + decanoyl-CoA  (intracellular)
   Genes: Psta_1893

25. Lauroyl-CoA:acetyl-CoA C-acyltransferase (MNXR347_i), EC 2.3.1.155, 2.3.1.16, 2.3.1.9
   CoA + 3-oxotetradecanoyl-CoA <-> acetyl-CoA(4-) + lauroyl-CoA(4-)  (intracellular)
   Genes: Psta_1893

26. myristoyl-CoA:acetylCoA C-myristoyltransferase (MNXR348_i), EC 2.3.1.155, 2.3.1.16, 2.3.1.9
   CoA + 3-oxopalmitoyl-CoA(4-) <-> acetyl-CoA(4-) + myristoyl-CoA(4-)  (intracellular)
   Genes: Psta_1893

27. Acetyl-CoA:acetyl-CoA C-acetyltransferase (MNXR341_i), EC 2.3.1.16, 2.3.1.9
   CoA + acetoacetyl-CoA(4-) <-> 2 acetyl-CoA(4-)  (intracellular)
   Genes: Psta_2448

Genes: Psta_1892, Psta_1397, Psta_2448, Psta_1893, Psta_4501, Psta_1855, Psta_2398, Psta_2579